Latilactobacillus_curvatus_ELA204029__testmultiplegenomes.RAST.fbamodel (TheMEMOLab/SalmonMicrobialGenomeAtlas_SMGA): Pyruvate metabolism
Organism: Latilactobacillus curvatus
7 reactions and 8 genes.
The model file names no subsystems; reactions are grouped by the subsystem or pathway that their identifiers have in BiGG, VMH, KEGG or MetaCyc, so a group may be only a fragment of its pathway.

1. Lactate NAD plus oxidoreductase (rxn00500_c0), EC 1.1.1.28
   NAD + D-Lactate <=> NADH + Pyruvate + H+  (cytosol_0)
   Genes: Latilactobacillus_curvatus_ELA204029__testmultiplegenomes.RAST.CDS.1219

2. Acetyl-CoA:formate C-acetyltransferase (rxn00157_c0), EC 2.3.1.54
   CoA + Pyruvate => Acetyl-CoA + Formate  (cytosol_0)
   Genes: Latilactobacillus_curvatus_ELA204029__testmultiplegenomes.RAST.CDS.92

3. Pyruvate:oxygen 2-oxidoreductase (phosphorylating) (rxn00152_c0), EC 1.2.3.3
   O2 + Phosphate + Pyruvate + H+ => CO2 + H2O2 + Acetylphosphate  (cytosol_0)
   Genes: Latilactobacillus_curvatus_ELA204029__testmultiplegenomes.RAST.CDS.646 or Latilactobacillus_curvatus_ELA204029__testmultiplegenomes.RAST.CDS.1614

4. Acetyl phosphate phosphohydrolase (rxn00227_c0), EC 3.6.1.7
   H2O + Acetylphosphate => Phosphate + Acetate + H+  (cytosol_0)
   Genes: Latilactobacillus_curvatus_ELA204029__testmultiplegenomes.RAST.CDS.772

5. S malate NAD plus oxidoreductase decarboxylating (rxn00159_c0), EC 1.1.1.38, 1.1.1.39
   NAD + L-Malate => NADH + CO2 + Pyruvate  (cytosol_0)
   Genes: Latilactobacillus_curvatus_ELA204029__testmultiplegenomes.RAST.CDS.1609

6. (S)-Malate:NADP+ oxidoreductase(oxaloacetate-decarboxylating) (rxn00161_c0), EC 1.1.1.40
   NADP + L-Malate => NADPH + CO2 + Pyruvate  (cytosol_0)
   Genes: Latilactobacillus_curvatus_ELA204029__testmultiplegenomes.RAST.CDS.504

7. S Lactoylglutathione methylglyoxal lyase isomerizing (rxn01834_c0), EC 4.4.1.5
   (R)-S-Lactoylglutathione <=> GSH + 2-Oxopropanal  (cytosol_0)
   Genes: Latilactobacillus_curvatus_ELA204029__testmultiplegenomes.RAST.CDS.523

Genes: Latilactobacillus_curvatus_ELA204029__testmultiplegenomes.RAST.CDS.1219, Latilactobacillus_curvatus_ELA204029__testmultiplegenomes.RAST.CDS.1609, Latilactobacillus_curvatus_ELA204029__testmultiplegenomes.RAST.CDS.504, Latilactobacillus_curvatus_ELA204029__testmultiplegenomes.RAST.CDS.92, Latilactobacillus_curvatus_ELA204029__testmultiplegenomes.RAST.CDS.523, Latilactobacillus_curvatus_ELA204029__testmultiplegenomes.RAST.CDS.646, Latilactobacillus_curvatus_ELA204029__testmultiplegenomes.RAST.CDS.1614, Latilactobacillus_curvatus_ELA204029__testmultiplegenomes.RAST.CDS.772